Cardiolipin Biosynthesis CL(10:0/i-13:0/22:0/24:0) (PW182483)

Organism: Homo sapiens
Category: Metabolic

Reactions among these elements:
1. Dihydroxyacetone phosphate + NADH => Glycerol 3-phosphate + NAD; catalyst: Glycerol-3-phosphate dehydrogenase [NAD(+)], cytoplasmic (GPD1)
2. Decanoyl-CoA + Glycerol 3-phosphate => Coenzyme A + LysoPA(10:0/0:0); catalyst: Glycerol-3-phosphate acyltransferase (GPAM), glycerol-3-phosphate acyltransferase
3. LysoPA(10:0/0:0) + Isotridecanoyl-CoA => Coenzyme A + PA(10:0/i-13:0); catalyst: 1-Acyl-sn-glycerol-3-phosphate acyltransferase epsilon

Proteins:
Glycerol-3-phosphate dehydrogenase [NAD(+)], cytoplasmic (GPD1, P21695); 1-Acyl-sn-glycerol-3-phosphate acyltransferase epsilon (AGPAT5, Q9NUQ2); Phosphatidate cytidylyltransferase 2 (CDS2, O95674); CDP-diacylglycerol--glycerol-3-phosphate 3-phosphatidyltransferase, mitochondrial (PGS1, Q32NB8); Phosphatidylglycerophosphatase and protein-tyrosine phosphatase 1 (PTPMT1, Q8WUK0); Cardiolipin synthase (CRLS1, Q9UJA2); Glycerol-3-phosphate acyltransferase

Genes in the diagram:
GPAM

Metabolites:
CDP-DG(22:0/24:0); Coenzyme A; Cytidine monophosphate; Cytidine triphosphate; Decanoyl-CoA; Dihydroxyacetone phosphate; Glycerol 3-phosphate; Hydrogen Ion; Isotridecanoyl-CoA; LysoPA(10:0/0:0); NAD; NADH; PA(10:0/i-13:0); PG(16:0/16:0); Phosphate; Pyrophosphate; Water

Description:
Cardiolipin (CL) is an important component of the inner mitochondrial membrane where it constitutes about 20% of the total lipid composition. It is essential for the optimal function of numerous enzymes that are involved in mitochondrial energy metabolism (Wikipedia). Cardiolipin biosynthesis occurs mainly in the mitochondria, but there also exists an alternative synthesis route for CDP-diacylglycerol that takes place in the endoplasmic reticulum. This second route may supplement this pathway. All membrane-localized enzymes are coloured dark green in the image. First, dihydroxyacetone phosphate (or glycerone phosphate) from glycolysis is used by the cytosolic enzyme glycerol-3-phosphate dehydrogenase [NAD(+)] to synthesize sn-glycerol 3-phosphate. Second, the mitochondrial outer membrane enzyme glycerol-3-phosphate acyltransferase esterifies an acyl-group to the sn-1 position of sn-glycerol 3-phosphate to form 1-acyl-sn-glycerol 3-phosphate (lysophosphatidic acid or LPA). Third, the enzyme 1-acyl-sn-glycerol-3-phosphate acyltransferase converts LPA into phosphatidic acid (PA or 1,2-diacyl-sn-glycerol 3-phosphate) by esterifying an acyl-group to the sn-2 position of the glycerol backbone. PA is then transferred to the inner mitochondrial membrane to continue cardiolipin synthesis. Fourth, magnesium-dependent phosphatidate cytidylyltransferase catalyzes the conversion of PA into CDP-diacylglycerol. Fifth, CDP-diacylglycerol--glycerol-3-phosphate 3-phosphatidyltransferase synthesizes phosphatidylglycerophosphate (PGP). Sixth, phosphatidylglycerophosphatase and protein-tyrosine phosphatase dephosphorylates PGP to form phosphatidylglycerol (PG). Last, cardiolipin synthase catalyzes the synthesis of cardiolipin by transferring a phosphatidyl group from a second CDP-diacylglycerol to PG. It requires a divalent metal cation cofactor.

References:
PMID 16678169, PMID 21173190, PMID 22409430, PMID 16460752